Shewanella_woodyi_ATCC_51908_SEED_model (yw595/SEED): Glycerolipid and Glycerophospholipid Metabolism in Bacteria
Organism: Shewanella woodyi ATCC 51908
3 reactions and 8 genes.

- NAD + Glycerol <=> NADH + H+ + D-Glyceraldehyde in the cytosol. Glycerol:NAD+ oxidoreductase (EC 1.1.1.2), encoded by (peg.1408) or (peg.2170) or (peg.2310) or (peg.280).
- H2O + NAD + D-Glyceraldehyde <=> NADH + 2 H+ + Glycerate in the cytosol. D-Glyceraldehyde:NAD+ oxidoreductase (EC 1.2.1.3), encoded by (peg.2169) or (peg.2323) or (peg.4167).
- ATP + Glycerate <=> ADP + 3-Phosphoglycerate in the cytosol. ATP:(R)-glycerate 3-phosphotransferase (EC 2.7.1.31), encoded by peg.3219.

Genes: peg.3219, peg.2169, peg.2323, peg.4167, peg.1408, peg.2170, peg.2310, peg.280